# Metabolic pathways - Thalassospira lucentensis (part 8 of 8)
KEGG pathway tlu01100
Organism: Thalassospira lucentensis (Prokaryotes > Bacteria > Alphaproteobacteria > Thalassospira)
Projected from a reference pathway through KEGG orthologs, so not all of it need apply to this organism.

Further reactions:
D-Ornithine <=> 5-Amino-2-oxopentanoic acid. D-Ornithine + 2-Oxo acid <=> 5-Amino-2-oxopentanoic acid + D-Amino acid (R02459, EC 2.6.1.21). Catalysed by D-alanine transaminase: R1T41_13515.
Glutathione <=> Cys-Gly. Glutathione + H2O <=> Cys-Gly + L-Glutamate (R00494, EC 3.4.19.13). Catalysed by gamma-glutamyltranspeptidase / glutathione hydrolase: R1T41_01965, R1T41_06920, R1T41_10865, R1T41_11675, ggt (R1T41_17360), R1T41_20890.
Cys-Gly <=> Glycine + L-Cysteine. Cys-Gly + H2O <=> L-Cysteine + Glycine (R00899, EC 3.4.11.1, 3.4.11.2, 3.4.13.-). Catalysed by leucyl aminopeptidase: R1T41_06185, R1T41_14925; aminopeptidase N: pepN (R1T41_20320); dipeptidase D: R1T41_16930.
Glutathione <=> (5-L-Glutamyl)-L-amino acid. Glutathione + L-Amino acid <=> Cys-Gly + (5-L-Glutamyl)-L-amino acid (R01262, EC 2.3.2.2). Catalysed by gamma-glutamyltranspeptidase / glutathione hydrolase: R1T41_01965, R1T41_06920, R1T41_10865, R1T41_11675, ggt, R1T41_20890.
Glutathione <=> R-S-Glutathione. RX + Glutathione <=> Halide + R-S-Glutathione (R03522, EC 2.5.1.18). Catalysed by glutathione S-transferase: R1T41_02425, R1T41_06180, R1T41_08370, R1T41_09045, R1T41_09050, R1T41_09765, R1T41_11230, R1T41_20825.
R-S-Glutathione <=> R-S-Cysteinylglycine. R-S-Glutathione + H2O <=> R-S-Cysteinylglycine + L-Glutamate (R03916, EC 2.3.2.2). Catalysed by gamma-glutamyltranspeptidase / glutathione hydrolase: R1T41_01965, R1T41_06920, R1T41_10865, R1T41_11675, ggt, R1T41_20890.
R-S-Cysteinylglycine <=> S-Substituted L-cysteine. R-S-Cysteinylglycine + H2O <=> S-Substituted L-cysteine + Glycine (R04951, EC 3.4.11.1, 3.4.11.2, 3.4.13.-). Catalysed by leucyl aminopeptidase: R1T41_06185, R1T41_14925; aminopeptidase N: pepN; dipeptidase D: R1T41_16930.
Glutathione disulfide <=> Glutathione. 2 Glutathione + NADP+ <=> Glutathione disulfide + NADPH + H+ (R00115, EC 1.8.1.7). Catalysed by glutathione reductase (NADPH): gor (R1T41_11970).
Glutathione <=> 5-Oxoproline + Cys-Gly. Glutathione <=> Cys-Gly + 5-Oxoproline (R11861, EC 4.3.2.7). Catalysed by glutathione-specific gamma-glutamylcyclotransferase: R1T41_05290.
Glutathione disulfide <=> Glutathione. Hydrogen peroxide + 2 Glutathione <=> Glutathione disulfide + 2 H2O (R00274, EC 1.11.1.9). Catalysed by glutathione peroxidase: R1T41_18805.
Glutathione disulfide <=> Glutathione. 2 Glutathione + ROOH <=> Glutathione disulfide + H2O + ROH (R12578, EC 1.11.1.27). Catalysed by glutaredoxin/glutathione-dependent peroxiredoxin: R1T41_05070.
Nitroalkane <=> Nitrite. Ethylnitronate + Oxygen + Reduced FMN <=> Acetaldehyde + Nitrite + FMN + H2O (R00025, EC 1.13.12.16). Catalysed by nitronate monooxygenase: R1T41_02400.
Peptide <=> L-Proline. Peptide + H2O <=> L-Proline + Peptide (R00135, EC 3.4.11.5). Catalysed by proline iminopeptidase: pip (R1T41_04685).
4-Hydroxy-2-oxoglutarate <=> Glyoxylate. 4-Hydroxy-2-oxoglutarate <=> Pyruvate + Glyoxylate (R00470, EC 4.1.3.42). Catalysed by 2-dehydro-3-deoxyphosphogluconate aldolase / (4S)-4-hydroxy-2-oxoglutarate aldolase: R1T41_14335.
L-Asparagine <=> L-Aspartate. ATP + L-Aspartate + L-Glutamine + H2O <=> AMP + Diphosphate + L-Asparagine + L-Glutamate (R00578, EC 6.3.5.4). Catalysed by asparagine synthase (glutamine-hydrolysing): asnB (R1T41_02980), asnB (R1T41_21630).
ITP <=> IMP. ITP + H2O <=> IMP + Diphosphate (R00720, EC 3.6.1.66). Catalysed by XTP/dITP diphosphohydrolase: rdgB; nucleoside triphosphate diphosphatase: mazG.
ITP <=> IDP. ATP + IDP <=> ADP + ITP (R00722, EC 2.7.4.6). Catalysed by nucleoside-diphosphate kinase: ndk.
Ethanol <=> Acetaldehyde. Ethanol + NAD+ <=> Acetaldehyde + NADH + H+ (R00754, EC 1.1.1.1). Catalysed by alcohol dehydrogenase: R1T41_03980; S-(hydroxymethyl)glutathione dehydrogenase / alcohol dehydrogenase: R1T41_05745; alcohol dehydrogenase, propanol-preferring: R1T41_03980, adhP.
D-Sorbitol <=> D-Fructose. D-Sorbitol + NAD+ <=> D-Fructose + NADH + H+ (R00875, EC 1.1.1.-). Catalysed by galactitol 2-dehydrogenase / sorbitol dehydrogenase: R1T41_10005.
D-Ribose <=> D-Ribose 5-phosphate. ATP + D-Ribose <=> ADP + D-Ribose 5-phosphate (R01051, EC 2.7.1.15). Catalysed by ribokinase: rbsK (R1T41_05230).
ADP-ribose <=> D-Ribose 5-phosphate. ADP-ribose + H2O <=> AMP + D-Ribose 5-phosphate (R01054, EC 3.6.1.13, 3.6.1.-). Catalysed by ADP-ribose diphosphatase: R1T41_16910.
O-Acetyl-L-homoserine <=> L-Homocysteine. O-Acetyl-L-homoserine + Hydrogen sulfide <=> L-Homocysteine + Acetate (R01287, EC 2.5.1.49). Catalysed by O-acetylhomoserine (thiol)-lyase: R1T41_18615.
Acyl-[acyl-carrier protein] <=> trans-2,3-Dehydroacyl-[acyl-carrier protein]. Acyl-[acyl-carrier protein] + NADP+ <=> trans-2,3-Dehydroacyl-[acyl-carrier protein] + NADPH + H+ (R01404, EC 1.3.1.10). Catalysed by enoyl-[acyl-carrier protein] reductase I: fabI.
5-Methylcytosine <=> Thymine. 5-Methylcytosine + H2O <=> Thymine + Ammonia (R01411, EC 3.5.4.1). Catalysed by cytosine/creatinine deaminase: R1T41_10320, R1T41_10895.
D-Xylose <=> D-Xylonolactone. D-Xylose + NAD+ <=> D-Xylonolactone + NADH + H+ (R01429, EC 1.1.1.175). Catalysed by D-xylose 1-dehydrogenase: R1T41_01270, R1T41_20145.
Cob(I)alamin <=> Cobamide coenzyme. ATP + Cob(I)alamin <=> Triphosphate + Cobamide coenzyme (R01492, EC 2.5.1.17). Catalysed by cob(I)alamin adenosyltransferase: R1T41_05205; cob(I)alamin adenosyltransferase: cobO.
Deoxycytidine <=> dCMP. dCMP + H2O <=> Deoxycytidine + Orthophosphate (R01664, EC 3.1.3.5, 3.1.3.89). Catalysed by 5'/3'-nucleotidase: surE; 5'-nucleotidase: R1T41_00110; 5'-nucleotidase / UDP-sugar diphosphatase: R1T41_17605.
Pyridoxal <=> Pyridoxine. Pyridoxine + NADP+ <=> Pyridoxal + NADPH + H+ (R01708, EC 1.1.1.65). Catalysed by pyridoxine 4-dehydrogenase: R1T41_07215.
Pyridoxal <=> Pyridoxamine. Pyridoxamine + H2O + Oxygen <=> Pyridoxal + Ammonia + Hydrogen peroxide (R01710, EC 1.4.3.5). Catalysed by pyridoxamine 5'-phosphate oxidase: pdxH.
Pyridoxal <=> Pyridoxine. Pyridoxine + Oxygen <=> Pyridoxal + Hydrogen peroxide (R01711, EC 1.4.3.5). Catalysed by pyridoxamine 5'-phosphate oxidase: pdxH.
(R)-S-Lactoylglutathione <=> (R)-Lactate. (R)-S-Lactoylglutathione + H2O <=> Glutathione + (R)-Lactate (R01736, EC 3.1.2.6). Catalysed by hydroxyacylglutathione hydrolase: gloB (R1T41_04175).
O-Acetyl-L-homoserine <=> L-Homoserine. Acetyl-CoA + L-Homoserine <=> CoA + O-Acetyl-L-homoserine (R01776, EC 2.3.1.31). Catalysed by homoserine O-acetyltransferase/O-succinyltransferase: R1T41_05315.
Quinate <=> 3-Dehydroquinate. Quinate + NAD+ <=> 3-Dehydroquinate + NADH + H+ (R01872, EC 1.1.1.24). Catalysed by quinate/shikimate dehydrogenase (NAD+): R1T41_08975.
D-Glucosamine <=> D-Glucosamine 6-phosphate. ATP + D-Glucosamine <=> ADP + D-Glucosamine 6-phosphate (R01961, EC 2.7.1.8). Catalysed by glucosamine kinase: R1T41_18145.
O-Acetyl-L-homoserine <=> L-Homocysteine. O-Acetyl-L-homoserine + Thiosulfate + Thioredoxin + H+ <=> L-Homocysteine + Sulfite + Thioredoxin disulfide + Acetate (R02026). Catalysed by cystathionine gamma-synthase: R1T41_16640; O-acetylhomoserine (thiol)-lyase: R1T41_18615.
Imidazole-4-acetaldehyde <=> Imidazole-4-acetate. Imidazole-4-acetaldehyde + NAD+ + H2O <=> Imidazole-4-acetate + NADH + H+ (R04065, EC 1.2.1.3). Catalysed by aldehyde dehydrogenase (NAD+): R1T41_04760, R1T41_04935, R1T41_18660.
Nicotinamide-beta-riboside <=> Nicotinamide. Nicotinamide-beta-riboside + Orthophosphate <=> Nicotinamide + alpha-D-Ribose 1-phosphate (R02294, EC 2.4.2.1). Catalysed by purine-nucleoside phosphorylase: R1T41_17640.
Nicotinamide-beta-riboside <=> Nicotinamide D-ribonucleotide. Nicotinamide D-ribonucleotide + H2O <=> Nicotinamide-beta-riboside + Orthophosphate (R02323, EC 3.1.3.5). Catalysed by 5'/3'-nucleotidase: surE; 5'-nucleotidase / UDP-sugar diphosphatase: R1T41_17605.
Nicotinamide D-ribonucleotide <=> NAD+. NAD+ + H2O <=> AMP + Nicotinamide D-ribonucleotide (R00103, EC 3.6.1.22, 3.6.1.9). Catalysed by NAD+ diphosphatase: nudC; nucleoside triphosphate diphosphatase: mazG.
Nicotinamide D-ribonucleotide <=> NAD+. ATP + Nicotinamide D-ribonucleotide <=> Diphosphate + NAD+ (R00137, EC 2.7.7.18). Catalysed by nicotinate-nucleotide adenylyltransferase: R1T41_10250.
Nicotinamide D-ribonucleotide <=> Nicotinate D-ribonucleotide. Nicotinamide D-ribonucleotide + H2O <=> Nicotinate D-ribonucleotide + Ammonia (R02322, EC 3.5.1.42). Catalysed by nicotinamide-nucleotide amidase: R1T41_18850.
2,4-Diketo-3-deoxy-L-fuconate <=> (S)-Lactate. 2,4-Diketo-3-deoxy-L-fuconate + H2O <=> (S)-Lactate + Pyruvate (R10691, EC 3.7.1.26). Catalysed by 2,4-didehydro-3-deoxy-L-rhamnonate hydrolase: R1T41_01225.
Deoxycytidine <=> Deoxyuridine. Deoxycytidine + H2O <=> Deoxyuridine + Ammonia (R02485, EC 3.5.4.5). Catalysed by cytidine deaminase: cdd.
Deoxyuridine <=> dUMP. ATP + Deoxyuridine <=> ADP + dUMP (R02099, EC 2.7.1.21). Catalysed by thymidine kinase: R1T41_17495.
Deoxyuridine <=> dUMP. dUMP + H2O <=> Deoxyuridine + Orthophosphate (R02102, EC 3.1.3.5, 3.1.3.89). Catalysed by 5'/3'-nucleotidase: surE; 5'-nucleotidase: R1T41_00110; 5'-nucleotidase / UDP-sugar diphosphatase: R1T41_17605.
Deoxyuridine <=> Uracil. Deoxyuridine + Orthophosphate <=> Uracil + 2-Deoxy-D-ribose 1-phosphate (R02484, EC 2.4.2.4, 2.4.2.1). Catalysed by thymidine phosphorylase: deoA; purine-nucleoside phosphorylase: R1T41_17640.
(R)-Lactaldehyde <=> Methylglyoxal. (R)-Lactaldehyde + NAD+ <=> Methylglyoxal + NADH + H+ (R02527, EC 1.1.1.79). Catalysed by glyoxylate/hydroxypyruvate reductase: R1T41_07835.
(R)-S-Lactoylglutathione <=> Methylglyoxal. (R)-S-Lactoylglutathione <=> Glutathione + Methylglyoxal (R02530, EC 4.4.1.5). Catalysed by lactoylglutathione lyase: R1T41_18970.
beta-D-Fructose 6-phosphate <=> alpha-D-Glucose 6-phosphate. alpha-D-Glucose 6-phosphate <=> beta-D-Fructose 6-phosphate (R02740, EC 5.3.1.9). Catalysed by glucose-6-phosphate isomerase: pgi.
2-Deoxy-D-ribose 1-phosphate <=> 2-Deoxy-D-ribose 5-phosphate (R02749, EC 5.4.2.7). Catalysed by phosphopentomutase: R1T41_18285.
2-Deoxy-D-ribose 5-phosphate <=> D-Glyceraldehyde 3-phosphate. 2-Deoxy-D-ribose 5-phosphate <=> D-Glyceraldehyde 3-phosphate + Acetaldehyde (R01066, EC 4.1.2.4). Catalysed by deoxyribose-phosphate aldolase: deoC (R1T41_18290).
2-Deoxy-D-ribose 5-phosphate <=> Deoxyribose. 2-Deoxy-D-ribose 5-phosphate + ADP <=> Deoxyribose + ATP (R02750, EC 2.7.1.15). Catalysed by ribokinase: rbsK.
3-Oxoacyl-[acyl-carrier protein] <=> (3R)-3-Hydroxyacyl-[acyl-carrier protein]. (3R)-3-Hydroxyacyl-[acyl-carrier protein] + NADP+ <=> 3-Oxoacyl-[acyl-carrier protein] + NADPH + H+ (R02767, EC 1.1.1.100). Catalysed by 3-oxoacyl-[acyl-carrier protein] reductase: fabG, R1T41_05135, R1T41_07825, R1T41_21850.
(3R)-3-Hydroxyacyl-[acyl-carrier protein] <=> trans-2,3-Dehydroacyl-[acyl-carrier protein]. (3R)-3-Hydroxyacyl-[acyl-carrier protein] <=> trans-2,3-Dehydroacyl-[acyl-carrier protein] + H2O (R10208, EC 4.2.1.59). Catalysed by 3-hydroxyacyl-[acyl-carrier-protein] dehydratase: fabZ.
UDP-N-acetylmuramoyl-L-alanine <=> UDP-N-acetylmuramoyl-L-alanyl-D-glutamate. ATP + UDP-N-acetylmuramoyl-L-alanine + D-Glutamate <=> ADP + Orthophosphate + UDP-N-acetylmuramoyl-L-alanyl-D-glutamate (R02783, EC 6.3.2.9). Catalysed by UDP-N-acetylmuramoylalanine--D-glutamate ligase: murD (R1T41_03265).
UDP-N-acetylmuramoyl-L-alanyl-gamma-D-glutamyl-L-lysine <=> UDPMurNAc(oyl-L-Ala-D-gamma-Glu-L-Lys-D-Ala-D-Ala). ATP + UDP-N-acetylmuramoyl-L-alanyl-gamma-D-glutamyl-L-lysine + D-Alanyl-D-alanine <=> ADP + Orthophosphate + UDPMurNAc(oyl-L-Ala-D-gamma-Glu-L-Lys-D-Ala-D-Ala) (R04573, EC 6.3.2.10). Catalysed by UDP-N-acetylmuramoyl-tripeptide--D-alanyl-D-alanine ligase: murF.
UDPMurNAc(oyl-L-Ala-D-gamma-Glu-L-Lys-D-Ala-D-Ala) <=> MurAc(oyl-L-Ala-D-gamma-Glu-L-Lys-D-Ala-D-Ala)-diphospho-undecaprenol. UDPMurNAc(oyl-L-Ala-D-gamma-Glu-L-Lys-D-Ala-D-Ala) + di-trans,poly-cis-Undecaprenyl phosphate <=> UMP + MurAc(oyl-L-Ala-D-gamma-Glu-L-Lys-D-Ala-D-Ala)-diphospho-undecaprenol (R05629, EC 2.7.8.13). Catalysed by phospho-N-acetylmuramoyl-pentapeptide-transferase: mraY.
MurAc(oyl-L-Ala-D-gamma-Glu-L-Lys-D-Ala-D-Ala)-diphospho-undecaprenol <=> Undecaprenyl-diphospho-N-acetylmuramoyl-(N-acetylglucosamine)-L-alanyl-gamma-D-glutamyl-L-lysyl-D-alanyl-D-alanine. MurAc(oyl-L-Ala-D-gamma-Glu-L-Lys-D-Ala-D-Ala)-diphospho-undecaprenol + UDP-N-acetyl-alpha-D-glucosamine <=> Undecaprenyl-diphospho-N-acetylmuramoyl-(N-acetylglucosamine)-L-alanyl-gamma-D-glutamyl-L-lysyl-D-alanyl-D-alanine + UDP (R05662, EC 2.4.1.227). Catalysed by UDP-N-acetylglucosamine--N-acetylmuramyl-(pentapeptide) pyrophosphoryl-undecaprenol N-acetylglucosamine transferase: murG.
XTP <=> Xanthosine 5'-phosphate. XTP + H2O <=> Xanthosine 5'-phosphate + Diphosphate (R02720, EC 3.6.1.66). Catalysed by XTP/dITP diphosphohydrolase: rdgB.
Pantetheine <=> Pantetheine 4'-phosphate. ATP + Pantetheine <=> ADP + Pantetheine 4'-phosphate (R02971, EC 2.7.1.33). Catalysed by type III pantothenate kinase: R1T41_19095.
UDP-N-acetylmuramoyl-L-alanine <=> UDP-N-acetylmuramate. ATP + UDP-N-acetylmuramate + L-Alanine <=> ADP + Orthophosphate + UDP-N-acetylmuramoyl-L-alanine (R03193, EC 6.3.2.8). Catalysed by UDP-N-acetylmuramate--alanine ligase: murC (R1T41_03315).
O-Acetyl-L-homoserine <=> L-Cystathionine. O-Acetyl-L-homoserine + L-Cysteine <=> L-Cystathionine + Acetate (R03217, EC 2.5.1.48). Catalysed by cystathionine gamma-synthase: R1T41_16640.
4-Trimethylammoniobutanal <=> 4-Trimethylammoniobutanoate. 4-Trimethylammoniobutanal + NAD+ + H2O <=> 4-Trimethylammoniobutanoate + NADH + H+ (R03283, EC 1.2.1.3). Catalysed by aldehyde dehydrogenase (NAD+): R1T41_04760, R1T41_04935, R1T41_18660.
2-Carboxy-2,5-dihydro-5-oxofuran-2-acetate <=> 3-Carboxy-cis,cis-muconate (R03307, EC 5.5.1.2). Catalysed by 3-carboxy-cis,cis-muconate cycloisomerase: R1T41_19870.
3-Carboxy-cis,cis-muconate <=> 3,4-Dihydroxybenzoate. 3,4-Dihydroxybenzoate + Oxygen <=> 3-Carboxy-cis,cis-muconate (R01631, EC 1.13.11.3). Catalysed by protocatechuate 3,4-dioxygenase, alpha subunit: pcaG (R1T41_19890); protocatechuate 3,4-dioxygenase, beta subunit: pcaH (R1T41_19895).
2-Carboxy-2,5-dihydro-5-oxofuran-2-acetate <=> 2-Oxo-2,3-dihydrofuran-5-acetate. 2-Carboxy-2,5-dihydro-5-oxofuran-2-acetate <=> 2-Oxo-2,3-dihydrofuran-5-acetate + CO2 (R03470, EC 4.1.1.44). Catalysed by 4-carboxymuconolactone decarboxylase: R1T41_12055, pcaC (R1T41_19900).
2',3'-Cyclic AMP <=> 3'-AMP. 2',3'-Cyclic AMP + H2O <=> 3'-AMP (R03537, EC 3.1.4.16). Catalysed by 2',3'-cyclic-nucleotide 2'-phosphodiesterase / 3'-nucleotidase: R1T41_04610; 2',3'-cyclic-nucleotide 2'-phosphodiesterase: R1T41_15635.
3'-AMP <=> Adenosine. 3'-AMP + H2O <=> Adenosine + Orthophosphate (R01562, EC 3.1.3.6). Catalysed by 2',3'-cyclic-nucleotide 2'-phosphodiesterase / 3'-nucleotidase: R1T41_04610; 5'/3'-nucleotidase: surE.
2',3'-Cyclic UMP <=> 3'-UMP. 2',3'-Cyclic UMP + H2O <=> 3'-UMP (R03538, EC 3.1.4.16). Catalysed by 2',3'-cyclic-nucleotide 2'-phosphodiesterase / 3'-nucleotidase: R1T41_04610; 2',3'-cyclic-nucleotide 2'-phosphodiesterase: R1T41_15635.
3'-UMP <=> Uridine. 3'-UMP + H2O <=> Uridine + Orthophosphate (R01877, EC 3.1.3.6). Catalysed by 2',3'-cyclic-nucleotide 2'-phosphodiesterase / 3'-nucleotidase: R1T41_04610; 5'/3'-nucleotidase: surE.
Cyanate <=> Carbamate. Cyanate + H+ + HCO3- <=> CO2 + Carbamate (R03546, EC 4.2.1.104). Catalysed by cyanate lyase: cynS (R1T41_05175).
Carbamate <=> Carbamoyl phosphate. ATP + Carbamate <=> ADP + Carbamoyl phosphate (R01395, EC 6.3.5.5). Catalysed by carbamoyl-phosphate synthase large subunit: carB; carbamoyl-phosphate synthase small subunit: carA.
D-Allose 6-phosphate <=> D-Allulose 6-phosphate (R09030, EC 5.3.1.6). Catalysed by ribose 5-phosphate isomerase B: rpiB.
Phylloquinone <=> Phylloquinol. Phylloquinone + NADH + H+ <=> Phylloquinol + NAD+ (R03816, EC 1.6.5.2). Catalysed by NAD(P)H dehydrogenase (quinone): R1T41_11290, R1T41_15380; NAD(P)H dehydrogenase (quinone): wrbA; NAD(P)H dehydrogenase (quinone): R1T41_15105.
Glutaminyl-tRNA <=> L-Glutamyl-tRNA(Gln). Glutaminyl-tRNA + L-Glutamate + Orthophosphate + ADP <=> L-Glutamyl-tRNA(Gln) + L-Glutamine + ATP + H2O (R03905, EC 6.3.5.7). Catalysed by aspartyl-tRNA(Asn)/glutamyl-tRNA(Gln) amidotransferase subunit A: R1T41_03905, gatA (R1T41_17450); aspartyl-tRNA(Asn)/glutamyl-tRNA(Gln) amidotransferase subunit B: gatB (R1T41_17455); aspartyl-tRNA(Asn)/glutamyl-tRNA(Gln) amidotransferase subunit C: gatC (R1T41_17445).
2',3'-Cyclic CMP <=> 3'-CMP. 2',3'-Cyclic CMP + H2O <=> 3'-CMP (R03929, EC 3.1.4.16). Catalysed by 2',3'-cyclic-nucleotide 2'-phosphodiesterase / 3'-nucleotidase: R1T41_04610; 2',3'-cyclic-nucleotide 2'-phosphodiesterase: R1T41_15635.
3'-CMP <=> Cytidine. 3'-CMP + H2O <=> Cytidine + Orthophosphate (R02370, EC 3.1.3.6). Catalysed by 2',3'-cyclic-nucleotide 2'-phosphodiesterase / 3'-nucleotidase: R1T41_04610; 5'/3'-nucleotidase: surE.
2-Hydroxyglutarate <=> 2-Hydroxyglutaryl-CoA. Acetyl-CoA + 2-Hydroxyglutarate <=> Acetate + 2-Hydroxyglutaryl-CoA (R04000, EC 2.8.3.12). Catalysed by glutaconate CoA-transferase, subunit A: R1T41_19885; glutaconate CoA-transferase, subunit B: R1T41_19880.
3-Hydroxyisovaleryl-CoA <=> 3-Methylcrotonyl-CoA. 3-Hydroxyisovaleryl-CoA <=> 3-Methylcrotonyl-CoA + H2O (R04137, EC 4.2.1.17). Catalysed by enoyl-CoA hydratase: R1T41_08555.
(2S,3S)-3-Hydroxy-2-methylbutanoyl-CoA <=> 2-Methylbut-2-enoyl-CoA. (2S,3S)-3-Hydroxy-2-methylbutanoyl-CoA <=> 2-Methylbut-2-enoyl-CoA + H2O (R04204, EC 4.2.1.17). Catalysed by enoyl-CoA hydratase: R1T41_08555.
2-Methylbut-2-enoyl-CoA <=> (S)-2-Methylbutanoyl-CoA. (S)-2-Methylbutanoyl-CoA + Acceptor <=> 2-Methylbut-2-enoyl-CoA + Reduced acceptor (R03172, EC 1.3.8.1, 1.3.8.7). Catalysed by butyryl-CoA dehydrogenase: R1T41_06055; acyl-CoA dehydrogenase: R1T41_01630.
5-Hydroxyindoleacetaldehyde <=> 5-Hydroxyindoleacetate. 5-Hydroxyindoleacetaldehyde + NAD+ + H2O <=> 5-Hydroxyindoleacetate + H+ + NADH (R04903, EC 1.2.1.3). Catalysed by aldehyde dehydrogenase (NAD+): R1T41_04760, R1T41_04935, R1T41_18660.
L-Selenocysteine <=> L-Selenocystathionine. O-Phosphorylhomoserine + L-Selenocysteine <=> L-Selenocystathionine + Orthophosphate (R04944, EC 2.5.1.48). Catalysed by cystathionine gamma-synthase: R1T41_16640.
L-Selenocystathionine <=> Selenohomocysteine. L-Selenocystathionine + H2O <=> Selenohomocysteine + Ammonia + Pyruvate (R04941, EC 4.4.1.13). Catalysed by cysteine-S-conjugate beta-lyase: metC.
Selenohomocysteine <=> L-Selenomethionine. Selenohomocysteine + 5-Methyltetrahydropteroyltri-L-glutamate <=> L-Selenomethionine + Tetrahydropteroyltri-L-glutamate (R09365, EC 2.1.1.13, 2.1.1.14). Catalysed by 5-methyltetrahydrofolate--homocysteine methyltransferase: metH; 5-methyltetrahydropteroyltriglutamate--homocysteine methyltransferase: metE.
L-Selenomethionine <=> Methaneselenol. L-Selenomethionine + H2O <=> Methaneselenol + Ammonia + 2-Oxobutanoate (R04770, EC 4.4.1.11). Catalysed by methionine-gamma-lyase: R1T41_05725.
L-Selenomethionine <=> Selenomethionyl-tRNA(Met). ATP + L-Selenomethionine + tRNA(Met) <=> AMP + Diphosphate + Selenomethionyl-tRNA(Met) (R04773, EC 6.1.1.10). Catalysed by methionyl-tRNA synthetase: metG (R1T41_18355).
L-Selenocysteine <=> L-Selenocystathionine. O-Succinyl-L-homoserine + L-Selenocysteine <=> L-Selenocystathionine + Succinate (R04946, EC 2.5.1.48). Catalysed by cystathionine gamma-synthase: R1T41_16640.
2',3'-Cyclic GMP <=> Guanosine 3'-phosphate. 2',3'-Cyclic GMP + H2O <=> Guanosine 3'-phosphate (R05135, EC 3.1.4.16). Catalysed by 2',3'-cyclic-nucleotide 2'-phosphodiesterase / 3'-nucleotidase: R1T41_04610; 2',3'-cyclic-nucleotide 2'-phosphodiesterase: R1T41_15635.
Guanosine 3'-phosphate <=> Guanosine. Guanosine 3'-phosphate + H2O <=> Guanosine + Orthophosphate (R02148, EC 3.1.3.6). Catalysed by 2',3'-cyclic-nucleotide 2'-phosphodiesterase / 3'-nucleotidase: R1T41_04610; 5'/3'-nucleotidase: surE.
trans-3-Chloroacrylic acid <=> trans-3-Chloroallyl aldehyde. trans-3-Chloroallyl aldehyde + H2O <=> trans-3-Chloroacrylic acid + 2 H+ (R05237, EC 1.2.1.3). Catalysed by aldehyde dehydrogenase (NAD+): R1T41_04760, R1T41_04935, R1T41_18660.
trans-3-Chloroallyl aldehyde <=> trans-3-Chloro-2-propene-1-ol. trans-3-Chloro-2-propene-1-ol + NAD+ <=> trans-3-Chloroallyl aldehyde + NADH + H+ (R05233, EC 1.1.1.1). Catalysed by alcohol dehydrogenase: R1T41_03980; S-(hydroxymethyl)glutathione dehydrogenase / alcohol dehydrogenase: R1T41_05745; alcohol dehydrogenase, propanol-preferring: R1T41_03980, adhP.
cis-3-Chloroacrylic acid <=> cis-3-Chloroallyl aldehyde. cis-3-Chloroallyl aldehyde + H2O <=> cis-3-Chloroacrylic acid + 2 H+ (R05238, EC 1.2.1.3). Catalysed by aldehyde dehydrogenase (NAD+): R1T41_04760, R1T41_04935, R1T41_18660.
cis-3-Chloroallyl aldehyde <=> cis-3-Chloro-2-propene-1-ol. cis-3-Chloro-2-propene-1-ol + NAD+ <=> cis-3-Chloroallyl aldehyde + NADH + H+ (R05234, EC 1.1.1.1). Catalysed by alcohol dehydrogenase: R1T41_03980; S-(hydroxymethyl)glutathione dehydrogenase / alcohol dehydrogenase: R1T41_05745; alcohol dehydrogenase, propanol-preferring: R1T41_03980, adhP.
Chloroacetic acid <=> Chloroacetaldehyde. Chloroacetaldehyde + NAD+ + H2O <=> Chloroacetic acid + NADH + H+ (R05286, EC 1.2.1.3). Catalysed by aldehyde dehydrogenase (NAD+): R1T41_04760, R1T41_04935, R1T41_18660.
Chloroacetic acid <=> Glycolate. Chloroacetic acid + H2O <=> Glycolate + Hydrochloric acid (R05287, EC 3.8.1.2, 3.8.1.3). Catalysed by 2-haloacid dehalogenase: R1T41_18830; haloacetate dehalogenase: R1T41_13575.
cis-2-Chloro-4-carboxymethylenebut-2-en-1,4-olide <=> 2-Chloromaleylacetate. cis-2-Chloro-4-carboxymethylenebut-2-en-1,4-olide + H2O <=> 2-Chloromaleylacetate (R05511, EC 3.1.1.45). Catalysed by carboxymethylenebutenolidase: R1T41_01230.
Cobalt-precorrin 3 <=> Cobalt-precorrin 4. Cobalt-precorrin 3 + S-Adenosyl-L-methionine <=> Cobalt-precorrin 4 + S-Adenosyl-L-homocysteine (R05809, EC 2.1.1.131). Catalysed by cobalt-precorrin 5A hydrolase / cobalt-factor III methyltransferase / precorrin-3B C17-methyltransferase: cobJ.
L-Allothreonine <=> Glycine. L-Allothreonine <=> Glycine + Acetaldehyde (R06171, EC 4.1.2.48). Catalysed by threonine aldolase: R1T41_11900, R1T41_11905.
4-Fluoromuconolactone <=> 2-Maleylacetate. 4-Fluoromuconolactone + H2O <=> 2-Maleylacetate + Hydrofluoric acid (R08121, EC 3.1.1.45). Catalysed by carboxymethylenebutenolidase: R1T41_01230.
1D-chiro-Inositol <=> 1-Keto-D-chiro-inositol. 1D-chiro-Inositol + NAD+ <=> 1-Keto-D-chiro-inositol + NADH + H+ (R09951, EC 1.1.1.369). Catalysed by myo-inositol 2-dehydrogenase / D-chiro-inositol 1-dehydrogenase: iolG.
Linamarin <=> Acetone cyanohydrin. Linamarin + H2O <=> Acetone cyanohydrin + beta-D-Glucose (R10040, EC 3.2.1.21). Catalysed by beta-glucosidase: R1T41_07975.
(S)-2-Aminobutanoate <=> 2-Oxobutanoate. (S)-2-Aminobutanoate + 2-Oxoglutarate <=> 2-Oxobutanoate + L-Glutamate (R10991, EC 2.6.1.42). Catalysed by branched-chain amino acid aminotransferase: R1T41_04130, R1T41_13220.
(S)-2-Aminobutanoate <=> gamma-L-Glutamyl-L-2-aminobutyrate. ATP + L-Glutamate + (S)-2-Aminobutanoate <=> ADP + Orthophosphate + gamma-L-Glutamyl-L-2-aminobutyrate (R10993, EC 6.3.2.2). Catalysed by glutamate---cysteine ligase: R1T41_11790.
gamma-L-Glutamyl-L-2-aminobutyrate <=> Ophthalmate. ATP + gamma-L-Glutamyl-L-2-aminobutyrate + Glycine <=> ADP + Orthophosphate + Ophthalmate (R10994, EC 6.3.2.3). Catalysed by glutathione synthase: gshB.
Oxamate <=> Oxalate. Oxamate + H2O <=> Oxalate + Ammonia (R11617, EC 3.5.1.126). Catalysed by oxamate amidohydrolase: R1T41_20195.
H. pylori KDO2-lipid IVA <=> Stearoyl-KDO2-lipid IVA. Octadecanoyl-[acyl-carrier protein] + H. pylori KDO2-lipid IVA <=> Stearoyl-KDO2-lipid IVA + Acyl-carrier protein (R12193, EC 2.3.1.-). Catalysed by Kdo2-lipid IVA lauroyltransferase/acyltransferase: R1T41_11690.
Acyl-[acyl-carrier protein] <=> Acyl phosphate. Acyl-[acyl-carrier protein] + Orthophosphate <=> Acyl phosphate + Acyl-carrier protein (R12240, EC 2.3.1.274). Catalysed by phosphate acyltransferase: plsX (R1T41_18500).
Daidzin <=> Daidzein. Daidzin + H2O <=> Daidzein + beta-D-Glucose (R13051, EC 3.2.1.21). Catalysed by beta-glucosidase: R1T41_07975.
Acyl-[acyl-carrier protein] + Malonyl-[acyl-carrier protein] <=> 3-Oxoacyl-[acyl-carrier protein] + CO2 + Acyl-carrier protein (R02768, EC 2.3.1.179, 2.3.1.41). Catalysed by 3-oxoacyl-[acyl-carrier-protein] synthase I: R1T41_01560; 3-oxoacyl-[acyl-carrier-protein] synthase II: R1T41_01575, fabF.

Other genes on the map:
ccoN (R1T41_10155): cytochrome-c oxidase, cbb3-type subunit I [K00404; EC 7.1.1.9]
ccoO (R1T41_10150): cytochrome-c oxidase, cbb3-type subunit II [K00405]
ccoP (R1T41_10140): cytochrome-c oxidase, cbb3-type subunit III [K00406]
petA (R1T41_04150): ubiquinol-cytochrome c reductase iron-sulfur subunit [K00411; EC 7.1.1.8]
R1T41_04155: cytochrome b N-terminal domain-containing protein [K00412]
R1T41_04160: cytochrome c1 [K00413]
R1T41_10395: hypothetical protein [K02109]
atpA (R1T41_09815): F0F1 ATP synthase subunit alpha [K02111; EC 7.1.2.2, 7.2.2.1]
atpD (R1T41_09825): F0F1 ATP synthase subunit beta [K02112; EC 7.1.2.2, 7.2.2.1]
R1T41_09810: F0F1 ATP synthase subunit delta [K02113]
atpC (R1T41_09830): ATP synthase F1 subunit epsilon [K02114]
R1T41_09820: F0F1 ATP synthase subunit gamma [K02115]
R1T41_05030: cytochrome c oxidase assembly protein [K02258]
ctaD (R1T41_05045): cytochrome c oxidase subunit I [K02274; EC 7.1.1.9]
coxB (R1T41_05050): cytochrome c oxidase subunit II [K02275; EC 7.1.1.9]
R1T41_05025: cytochrome c oxidase subunit 3 [K02276; EC 7.1.1.9]
cyoC (R1T41_13800): cytochrome o ubiquinol oxidase subunit III [K02299]
R1T41_13805: cytochrome o ubiquinol oxidase subunit IV [K02300]
R1T41_03245: penicillin-binding protein 2 [K03587; EC 3.4.16.4]
R1T41_15490: NAD(P)/FAD-dependent oxidoreductase [K03885; EC 1.6.5.9]
R1T41_08645: transglycosylase domain-containing protein [K05366; EC 2.4.99.28, 3.4.16.4]
R1T41_08650: PBP1A family penicillin-binding protein [K05366; EC 2.4.99.28, 3.4.16.4]
R1T41_20870: penicillin-binding protein 1A [K05366; EC 2.4.99.28, 3.4.16.4]
mrdA (R1T41_13990): penicillin-binding protein 2 [K05515; EC 3.4.16.4]
R1T41_18340: D-alanyl-D-alanine carboxypeptidase family protein [K07258; EC 3.4.16.4]
R1T41_20990: D-alanyl-D-alanine carboxypeptidase [K07258; EC 3.4.16.4]
R1T41_02930: c-type cytochrome [K08738]
R1T41_06105: cytochrome c family protein [K08738]
R1T41_15545: cache domain-containing protein [K08738]
R1T41_01895: IucA/IucC family protein [K28704; EC 6.3.2.-]

Modules complete in this genome:
Valine/isoleucine biosynthesis, pyruvate => valine / 2-oxobutanoate => isoleucine (M00019)
Serine biosynthesis, glycerate-3P => serine (M00020)
Cysteine biosynthesis, serine => cysteine (M00021)
Shikimate pathway, phosphoenolpyruvate + erythrose-4P => chorismate (M00022)
Tryptophan biosynthesis, chorismate => tryptophan (M00023)
Tetrahydrofolate biosynthesis, GTP => THF (M00126)
Histidine biosynthesis, PRPP => histidine (M00026)
Ornithine biosynthesis, glutamate => ornithine (M00028)
Pyrimidine degradation, uracil => beta-alanine, thymine => 3-aminoisobutanoate (M00046)
De novo purine biosynthesis, PRPP + glutamine => IMP (M00048)
Adenine ribonucleotide biosynthesis, IMP => ADP,ATP (M00049)
Guanine ribonucleotide biosynthesis, IMP => GDP,GTP (M00050)
Pyrimidine ribonucleotide biosynthesis, UMP => UDP/UTP,CDP/CTP (M00052)
Ectoine biosynthesis, aspartate => ectoine (M00033)
Deoxyribonucleotide biosynthesis, ADP/GDP/CDP/UDP => dATP/dGTP/dCTP/dUTP (M00053)
beta-Oxidation, acyl-CoA synthesis (M00086)
ADP-LDmanHep biosynthesis, sedoheptulose-7P => ADP-LDmanHep (M00064)
Histidine degradation, histidine => N-formiminoglutamate => glutamate (M00045)
NADH:quinone oxidoreductase, prokaryotes (M00144)
Succinate dehydrogenase, prokaryotes (M00149)
Citrate cycle, first carbon oxidation, oxaloacetate => 2-oxoglutarate (M00010)
Citrate cycle, second carbon oxidation, 2-oxoglutarate => oxaloacetate (M00011)
Glycolysis, core module involving three-carbon compounds (M00002)
Gluconeogenesis, oxaloacetate => fructose-6P (M00003)
PRPP biosynthesis, ribose-5P => PRPP (M00005)
Glycolysis (Embden-Meyerhof pathway), glucose => pyruvate (M00001)
NAD biosynthesis, aspartate => quinolinate => NAD (M00115)
Glutathione biosynthesis, glutamate => glutathione (M00118)
Pentose phosphate pathway, non-oxidative phase, fructose-6P => ribose-5P (M00007)
Entner-Doudoroff pathway, glucose-6P => glyceraldehyde-3P + pyruvate (M00008)
Citrate cycle (TCA cycle, Krebs cycle) (M00009)
Proline biosynthesis, glutamate => proline (M00015)
Lysine biosynthesis, succinyl-DAP pathway, aspartate => lysine (M00016)
Methionine biosynthesis, aspartate => homoserine => methionine (M00017)
Threonine biosynthesis, aspartate => homoserine => threonine (M00018)
Coenzyme A biosynthesis, pantothenate => CoA (M00120)
Cobalamin biosynthesis, cobyrinate a,c-diamide => cobalamin (M00122)
Propanoyl-CoA metabolism, propanoyl-CoA => succinyl-CoA (M00741)
Cytochrome bc1 complex respiratory unit (M00151)
Cytochrome c oxidase, prokaryotes (M00155)
Galactonate degradation, De Ley-Doudoroff pathway, galactonate => glycerate-3P (M00552)
Betaine biosynthesis, choline => betaine (M00555)
Glycine cleavage system (M00621)
Cytochrome o ubiquinol oxidase (M00417)
Assimilatory nitrate reduction, nitrate => ammonia (M00531)
Isoleucine biosynthesis, threonine => 2-oxobutanoate => isoleucine (M00570)
F-type ATPase, prokaryotes and chloroplasts (M00157)
Leucine biosynthesis, 2-oxoisovalerate => 2-oxoisocaproate (M00432)
Fatty acid biosynthesis, initiation (M00082)
Fatty acid biosynthesis, elongation (M00083)
Pyruvate oxidation, pyruvate => acetyl-CoA (M00307)
Phthalate degradation, phthalate => protocatechuate (M00623)
beta-Oxidation (M00087)
Phosphatidylcholine (PC) biosynthesis, PE => PC (M00091)
Phosphatidylethanolamine (PE) biosynthesis, PA => PS => PE (M00093)
CAM (Crassulacean acid metabolism), light (M00169)
Arginine biosynthesis, ornithine => arginine (M00844)
dTDP-L-Rha biosynthesis, Glc-1P => dTDP-L-Rha (M00793)
Lipoic acid biosynthesis, plants and bacteria, octanoyl-ACP => dihydrolipoyl-E2/H (M00881)
Molybdenum cofactor biosynthesis, GTP => molybdenum cofactor (M00880)
Pyrimidine deoxyribonucleotide biosynthesis, UDP => dTTP (M00938)
Proline degradation, proline => glutamate (M00970)
Guanine ribonucleotide degradation, GMP => Urate (M00959)
UDP-GlcNAc biosynthesis, prokaryotes, Fru-6P => UDP-GlcNAc (M00909)
Adenine ribonucleotide degradation, AMP => Urate (M00958)
Ectoine degradation, ectoine => aspartate (M00919)
UDP-MurNAc biosynthesis, Fru-6P => UDP-MurNAc (M00995)
PreQ1 biosynthesis, GTP => 7-Aminomethyl-7-deazaguanine (M00988)
UDP-GlcA/GalA biosynthesis, UDP-Glc => UDP-GlcA => UDP-GalA (M00999)
